Model Exported from COBRA Toolbox (computer-aided-biotech/iMN22HE): Tyrosine Tryptophan and Phenylalanine Metabolism/Aminoacyl-tRNA biosynthesis
Organism: an organism or community that the file does not name
3 reactions and 4 genes.

1. Phenylalanyl tRNA synthetase, EC 6.1.1.20
   ATP + L-Phenylalanine + tRNA(Phe) => AMP + Diphosphate + L-Phenylalanyl-tRNA(Phe)  (cytosol)
   Genes: ANME2D_RS03710 or ANME2D_RS07115

2. Tryptophanyl tRNA synthetase, EC 6.1.1.2
   ATP + L-Tryptophan + tRNA(Trp) => AMP + Diphosphate + L-Tryptophanyl-tRNA(Trp)  (cytosol)
   Genes: ANME2D_RS06250

3. tyrosyl tRNA synthetase, EC 6.1.1.1
   ATP + L-Tyrosine + tRNA(Tyr) => AMP + Diphosphate + L-Tyrosyl-tRNA(Tyr)  (cytosol)
   Genes: ANME2D_RS05110

Genes: ANME2D_RS03710, ANME2D_RS07115, ANME2D_RS06250, ANME2D_RS05110